One subsystem of SRR9206234.asm1 (Gibbons-Lab/2021_microbiome_course_data), a genome-scale metabolic model of an organism or community that the file does not name: 4 reactions and 3 genes.
The model file names no subsystems; reactions are grouped by the subsystem or pathway that their identifiers have in BiGG, VMH, KEGG or MetaCyc, so a group may be only a fragment of its pathway.

1. Geranylgeranyltranstransferase, EC 2.5.1.81
   Geranylgeranyl diphosphate + Isopentenyl diphosphate → All trans Pentaprenyl diphosphate + Diphosphate  (cytosol)
   Genes: k141_41_88 or k141_89_293
   Rhea 25694, 25695; KEGG R07475; MetaNetX MNXR100137

2. Trans pentaprenyltranstransferase, EC 2.5.1.-
   Isopentenyl diphosphate + All trans Pentaprenyl diphosphate → All trans Hexaprenyl diphosphate + Diphosphate  (cytosol)
   Genes: k141_41_88
   Rhea 22632, 22633; KEGG R05613; MetaNetX MNXR103150

3. Hydroxymethylglutaryl-CoA lyase, EC 4.1.3.4
   Hydroxymethylglutaryl CoA → Acetoacetate + Acetyl-CoA  (cytosol)
   MetaNetX MNXR100662

4. 2C-methyl-D-erythritol 2,4 cyclodiphosphate dehydratase
   2-C-methyl-D-erythritol 2,4-cyclodiphosphate + NADPH → 1-hydroxy-2-methyl-2-(E)-butenyl 4-diphosphate + H2O + NADP+  (cytosol)
   Genes: k141_47_31
   MetaNetX MNXR101451

Subsystem: Terpenoid backbone biosynthesis